Penicillium nalgiovense (RamanLab/Metabolic-Modelling-of-the-ISS-Microbiome): Glyoxylate and dicarboxylate metabolism
Organism: Penicillium nalgiovense
10 reactions and 13 genes.
The model file names no subsystems; reactions are grouped by the subsystem or pathway that their identifiers have in BiGG, VMH, KEGG or MetaCyc, so a group may be only a fragment of its pathway.

- Oxalate => CO2 + Formate in the cytosol. Oxalate carboxy-lyase (EC 4.1.1.2), encoded by PENNAL_c0009G04857 and PENNAL_c0009G03869.
- Formate + NAD => CO2 + NADH in the cytosol. Formate:NAD+ oxidoreductase (EC 1.17.1.9, 1.2.1.2), encoded by PENNAL_c0006G00275.
- Glycolaldehyde + H2O + NAD <=> Glycolate + NADH in the cytosol. glycolaldehyde:NAD+ oxidoreductase (EC 1.2.1.21), encoded by PENNAL_c0097G06216 and PENNAL_c0036G06892 and PENNAL_c0002G11904 and PENNAL_c0055G03832.
- Formate + NAD => CO2 + NADH in the m0. Formate:NAD+ oxidoreductase (EC 1.17.1.9, 1.2.1.2), encoded by PENNAL_c0006G00275.
- 10-Formyltetrahydrofolate + H2O => Formate + Tetrahydrofolate in the cytosol. 10-Formyltetrahydrofolate amidohydrolase (EC 3.5.1.10), encoded by PENNAL_c0011G07067.
- 2 H2O2 => 2 H2O + O2 in the extracellular space. hydrogen-peroxide:hydrogen-peroxide oxidoreductase (EC 1.11.1.21, 1.11.1.6), encoded by PENNAL_c0013G09041 and PENNAL_c0044G06187 and PENNAL_c0083G08772.
- 2 H2O2 => 2 H2O + O2 in the cytosol. hydrogen-peroxide:hydrogen-peroxide oxidoreductase (EC 1.11.1.21, 1.11.1.6), encoded by PENNAL_c0013G09041 and PENNAL_c0044G06187 and PENNAL_c0083G08772.
- 2 H2O2 => 2 H2O + O2 in the m0. hydrogen-peroxide:hydrogen-peroxide oxidoreductase (EC 1.11.1.21, 1.11.1.6), encoded by PENNAL_c0013G09041 and PENNAL_c0044G06187 and PENNAL_c0083G08772.
- Isocitrate => Glyoxalate + Succinate in the compartment x0. isocitrate glyoxylate-lyase (succinate-forming) (EC 4.1.3.1), encoded by PENNAL_c0001G05001.
- 2 H2O2 => 2 H2O + O2 in the compartment x0. hydrogen-peroxide:hydrogen-peroxide oxidoreductase (EC 1.11.1.21, 1.11.1.6), encoded by PENNAL_c0013G09041 and PENNAL_c0044G06187 and PENNAL_c0014G08390 and PENNAL_c0083G08772.